Genome-scale model of Yarrowia lipolytica W29 (yhong075-sketch/iyali26_gem): Glycerophospholipid metabolism
Organism: Yarrowia lipolytica
45 reactions and 30 genes.

1. ethanolamine kinase, EC 2.7.1.82
   ATP + ethanolamine -> 2 H+_p+1 + ADP + O-phosphoethanolamine  (cytoplasm)
   Genes: YALI1_E20159g

2. glycerol-3-phosphate dehydrogenase (NAD), EC 1.1.1.8
   2 H+_p+1 + NADH + dihydroxyacetone phosphate -> NAD + glycerol 3-phosphate  (cytoplasm)
   Genes: COBRAProtein381

3. phosphoethanolamine cytidyltransferase, EC 2.7.7.14
   H+_p+1 + CTP + O-phosphoethanolamine -> diphosphate + CDP-ethanolamine  (cytoplasm)
   Genes: YALI1_C08197g

4. glycerol-3-phosphate dehydrogenase (fad), EC 1.1.5.3
   FAD + glycerol 3-phosphate -> dihydroxyacetone phosphate + FADH2 + 2 H+_p+1  (mitochondria)
   Genes: YALI1_B18499g

5. glycerol-3-phosphate/dihydroxyacetone phosphate acyltransferase, EC 2.3.1.42
   acyl-CoA + dihydroxyacetone phosphate -> CoA + acylglycerone phosphate  (endosomal membrane)
   Genes: YALI1_C00230g

6. glycerol-3-phosphate/dihydroxyacetone phosphate acyltransferase, EC 2.3.1.42
   acyl-CoA + dihydroxyacetone phosphate -> acylglycerone phosphate + CoA  (lipid particle)
   Genes: YALI1_C00230g

7. acyldihydroxyacetonephosphate reductase
   acylglycerone phosphate + H+_p+1 + NADPH <-> 1-acyl-sn-glycerol 3-phosphate + NADP(+)_C21H28N7O17P3  (lipid particle)

8. glycerol-3-phosphate/dihydroxyacetone phosphate acyltransferase, EC 2.3.1.15
   acyl-CoA + glycerol 3-phosphate -> CoA + 1-acyl-sn-glycerol 3-phosphate  (endosomal membrane)
   Genes: YALI1_C00230g Closed in the default model.

9. glycerophosphodiester phosphodiesterase (glycerophosphocholine), EC 3.1.4.46, 3.1.4.2
   H2O + sn-glycero-3-phosphocholine -> choline + glycerol 3-phosphate  (cytoplasm)
   Genes: YALI1_E38859g

10. choline kinase, EC 2.7.1.32
   ATP + choline -> H+_p+1 + ADP + choline phosphate  (cytoplasm)
   Genes: YALI1_E20159g

11. choline phosphate cytididyltransferase, EC 2.7.7.15
   choline phosphate + CTP -> diphosphate + CDP-choline  (cytoplasm)
   Genes: YALI1_D22834g

12. phosphatidylserine decarboxylase, EC 4.1.1.65
   H+_p+1 + phosphatidyl-L-serine -> CO2 + phosphatidylethanolamine  (Golgi membrane)
   Genes: YALI1_D04432g

13. phosphatidylserine decarboxylase, EC 4.1.1.65
   H+_p+1 + phosphatidyl-L-serine -> CO2 + phosphatidylethanolamine  (vacuolar membrane)
   Genes: YALI1_D04432g

14. choline/ethanolaminephosphotransferase, EC 2.7.8.1, 2.7.8.2
   CDP-ethanolamine + diglyceride -> H+_p+1 + CMP + phosphatidylethanolamine  (endosomal membrane)
   Genes: YALI1_C15420g Closed in the default model.

15. PE diacylglycerol acyltransferase
   phosphatidylethanolamine + diglyceride <-> triglyceride + 1-acylglycerophosphoethanolamine  (endosomal membrane)
   Genes: COBRAProtein908

16. phosphatidylethanolamine methyltransferase, EC 2.1.1.17
   S-adenosyl-L-methionine + phosphatidylethanolamine -> H+_p+1 + S-adenosyl-L-homocysteine + phosphatidyl-N-methylethanolamine  (endosomal membrane)
   Genes: COBRAProtein930

17. phospholipid methyltransferase, EC 2.1.1.71
   S-adenosyl-L-methionine + phosphatidyl-N-methylethanolamine -> H+_p+1 + S-adenosyl-L-homocysteine + phosphatidyl-N,N-dimethylethanolamine  (endosomal membrane)
   Genes: COBRAProtein938

18. phospholipid methyltransferase, EC 2.1.1.71
   S-adenosyl-L-methionine + phosphatidyl-N,N-dimethylethanolamine -> H+_p+1 + S-adenosyl-L-homocysteine + phosphatidylcholine  (endosomal membrane)
   Genes: COBRAProtein938

19. PC phospholipase B, EC 3.1.1.5
   H2O + phosphatidylcholine -> H+_p+1 + 1-acylglycerophosphocholine + fatty acid  (endosomal membrane)
   Genes: COBRAProtein909

20. LPC phospholipase B, EC 3.1.1.5
   H2O + 1-acylglycerophosphocholine -> H+_p+1 + sn-glycero-3-phosphocholine + fatty acid  (endosomal membrane)
   Genes: COBRAProtein909

21. CDP-diacylglycerol synthase, EC 2.7.7.41
   CTP + H+_p+1 + phosphatidate <-> CDP-diacylglycerol + diphosphate  (endosomal membrane)
   Genes: YALI1_E17431g

22. phosphatidylinositol synthase, EC 2.7.8.11
   CDP-diacylglycerol + myo-inositol -> H+_p+1 + CMP + 1-phosphatidyl-1D-myo-inositol  (endosomal membrane)
   Genes: YALI1_F27002g

23. PS synthase, EC 2.7.8.8
   CDP-diacylglycerol + L-serine -> H+_p+1 + CMP + phosphatidyl-L-serine  (endosomal membrane)
   Genes: YALI1_D10930g

24. Phosphatidyl-N-methylethanolamine N-methyltransferase, yeast-specific
   S-adenosyl-L-methionine [cytoplasm] + 0.01 phosphatidyl-N,N-dimethylethanolamine [endosomal membrane] -> H+_p+1 [cytoplasm] + S-adenosyl-L-homocysteine [cytoplasm] + 0.01 phosphatidylcholine [cytoplasm]
   Genes: COBRAProtein1034

25. cholinephosphotransferase, EC 2.7.8.2
   CDP-choline + diglyceride -> H+_p+1 + CMP + phosphatidylcholine  (endosomal membrane)
   Genes: YALI1_C15420g Closed in the default model.

26. PC phospholipase B, EC 3.1.1.5
   H2O + phosphatidylcholine -> H+_p+1 + 1-acylglycerophosphocholine + fatty acid  (endosome)
   Genes: YALI1_E19263g or YALI1_D10495g or COBRAProtein910 or COBRAProtein913

27. LPC phospholipase B, EC 3.1.1.5
   H2O + 1-acylglycerophosphocholine -> H+_p+1 + sn-glycero-3-phosphocholine + fatty acid  (endosome)
   Genes: YALI1_E19263g or YALI1_D10495g or COBRAProtein910 or COBRAProtein913

28. PE phospholipase B, EC 3.1.1.5
   H2O + phosphatidylethanolamine -> H+_p+1 + fatty acid + 1-acylglycerophosphoethanolamine  (endosome)
   Genes: YALI1_E19263g or YALI1_D10495g or COBRAProtein910 or COBRAProtein913

29. LPE phospholipase B, EC 3.1.1.5
   H2O + 1-acylglycerophosphoethanolamine -> H+_p+1 + fatty acid + sn-glycero-3-phosphoethanolamine  (endosome)
   Genes: YALI1_E19263g or YALI1_D10495g or COBRAProtein910 or COBRAProtein913

30. PS phospholipase B, EC 3.1.1.5
   H2O + phosphatidyl-L-serine -> H+_p+1 + fatty acid + 1-acylglycerophosphoserine  (endosome)
   Genes: YALI1_E19263g or YALI1_D10495g or COBRAProtein910 or COBRAProtein913

31. LPS phospholipase B, EC 3.1.1.5
   H2O + 1-acylglycerophosphoserine -> H+_p+1 + fatty acid + sn-glycero-3-phosphoserine  (endosome)
   Genes: YALI1_E19263g or YALI1_D10495g or COBRAProtein910 or COBRAProtein913

32. LPI phospholipase B, EC 3.1.1.5
   H2O + 1-acylglycerophosphoinositol -> H+_p+1 + 1-(sn-glycero-3-phospho)-1D-myo-inositol + fatty acid  (endosome)
   Genes: YALI1_E19263g or YALI1_D10495g or COBRAProtein910 or COBRAProtein913

33. PC phospholipase D, EC 3.1.4.4
   H2O + phosphatidylcholine -> H+_p+1 + choline + phosphatidate  (endosome)
   Genes: YALI1_E22633g

34. phospholipase D, EC 3.1.4.4
   H2O + phosphatidylcholine -> H+_p+1 + choline + phosphatidate  (endosome)
   Genes: YALI1_E22633g

35. ATP:ethanolamine O-phosphotransferase, EC 2.7.1.82
   ATP + ethanolamine -> 2 H+_p+1 + ADP + O-phosphoethanolamine  (cytoplasm)
   Genes: YALI1_B12742g

36. CDP-diacylglycerol synthase, EC 2.7.7.41
   CTP + H+_p+1 + phosphatidate <-> CDP-diacylglycerol + diphosphate  (mitochondrial membrane)
   Genes: YALI1_E17431g

37. cardiolipin synthase, EC 2.7.8.-
   CDP-diacylglycerol + phosphatidylglycerol -> H+_p+1 + CMP + cardiolipin  (mitochondrial membrane)
   Genes: YALI1_F31283g

38. CL phospholipase
   H2O + cardiolipin -> H+_p+1 + monolysocardiolipin + fatty acid  (mitochondrial membrane)
   Genes: YALI1_D22083g

39. MLCL:PC acyltransferase
   phosphatidylcholine + monolysocardiolipin <-> 1-acylglycerophosphocholine + cardiolipin  (mitochondrial membrane)
   Genes: YALI1_C19814g

40. lysophosphatidylcholine acyltransferase, EC 2.3.1.23
   1-acylglycerophosphocholine + acyl-CoA -> phosphatidylcholine + CoA  (mitochondrial membrane)

41. lysoPC acyltransferase, mitochondrial membrane
   1-acylglycerophosphocholine + acyl-CoA -> phosphatidylcholine + CoA  (mitochondrial membrane)

42. phosphatidylserine decarboxylase, EC 4.1.1.65
   H+_p+1 + phosphatidyl-L-serine -> CO2 + phosphatidylethanolamine  (mitochondrial membrane)
   Genes: YALI1_D27274g

43. phosphatidylglycerolphosphate synthase, EC 2.7.8.5
   CDP-diacylglycerol + glycerol 3-phosphate -> H+_p+1 + CMP + 3-(3-sn-phosphatidyl)-sn-glycerol 1-phosphate  (mitochondrial membrane)
   Genes: YALI1_E17162g

44. PGP phosphatase
   H2O + 3-(3-sn-phosphatidyl)-sn-glycerol 1-phosphate -> phosphate + phosphatidylglycerol  (mitochondrial membrane)
   Genes: YALI1_A13994g

45. PG phospholipase C, EC 3.1.4.2
   H2O + phosphatidylglycerol -> H+_p+1 + glycerol 3-phosphate + diglyceride  (mitochondrial membrane)
   Genes: YALI1_F11605g